One subsystem of AGORA2 Helicobacter pylori Hp P 1, a genome-scale metabolic model of Helicobacter pylori Hp P 1, version 2.01: 8 reactions and 8 genes.
Reactions are grouped by the subsystem they have in other AGORA2 strains.

1. Ferrochelatase, Cytosol
   Fe2+ + Protoporphyrin → 2 H+ + Protoheme  (cytoplasm)
   Genes: AYS54_RS06315

2. glutamate-1-semialdehyde aminotransferase, EC 5.4.3.8
   L-Glutamate 1-semialdehyde ⇌ 5-Amino-4-oxopentanoate  (cytoplasm)
   Genes: AYS54_RS02605

3. Porphobilinogen Synthase, EC 4.2.1.24
   2 5-Amino-4-oxopentanoate → 2 H2O + H+ + Porphobilinogen  (cytoplasm)
   Genes: AYS54_RS01780

4. Hydroxymethylbilane Synthase, EC 2.5.1.61, 4.3.1.8
   H2O + 4 Porphobilinogen → Hydroxymethylbilane + 4 Ammonium  (cytoplasm)
   Genes: AYS54_RS02260

5. Uroporphyrinogen-Iii Synthase, EC 4.2.1.75
   Hydroxymethylbilane → H2O + Uroporphyrinogen III  (cytoplasm)
   Genes: WP_001207032.1 or AYS54_RS07095

6. Uroporphyrinogen Decarboxylase (Uroporphyrinogen Iii), EC 4.1.1.37
   4 H+ + Uroporphyrinogen III → 4 CO2 + Coproporphyrinogen III  (cytoplasm)
   Genes: AYS54_RS04000

7. Coproporphyrinogen Oxidase (O2 Required), EC 1.3.3.3
   Coproporphyrinogen III + 2 H+ + O2 → 2 CO2 + 2 H2O + Protoporphyrinogen IX  (cytoplasm)
   Genes: AYS54_RS07105

8. uroporphyrinogen decarboxylase (uroporphyrinogen I), EC 4.1.1.37
   UroporphyrinogenI + 4 H+ → 4 CO2 + Coproporphyrinogen I  (cytoplasm)
   Genes: AYS54_RS04000

Genes: AYS54_RS07105, AYS54_RS06315, AYS54_RS02605, AYS54_RS02260, AYS54_RS01780, WP_001207032.1, AYS54_RS07095, AYS54_RS04000

Subsystem: Heme synthesis